AGORA 1.03 Abiotrophia defectiva ATCC 49176: Nucleotide interconversion
Organism: Abiotrophia defectiva ATCC 49176
59 reactions and 23 genes.

1. Adenylate Kinase (ADK1), EC 2.7.4.3
   AMP + ATP <-> 2 ADP  (cytosol)
   Genes: 592010.4.peg.619

2. adenylate kinase (Inorganic triphosphate) (ADK2), EC 2.7.4.3
   AMP + triphosphate(5-) <-> ADP + Diphosphate  (cytosol)
   Genes: 592010.4.peg.619

3. Adentylate Kinase (GTP) (ADK3), EC 2.7.4.10, 2.7.4.4
   AMP + GTP <-> ADP + GDP  (cytosol)
   Genes: 592010.4.peg.619

4. Adenylate Cyclase (ADNCYC), EC 4.6.1.1
   ATP -> 3,5-cyclic AMP(1-) + Diphosphate  (cytosol)
   Genes: 592010.4.peg.75

5. Adenylosuccinate Synthase (ADSS), EC 6.3.4.4
   L-aspartate(1-) + GTP + IMP -> N6-(1,2-Dicarboxyethyl)-AMP + GDP + 2 H+ + phosphate  (cytosol)
   Genes: 592010.4.peg.2784 or 592010.4.peg.391

6. 3, 5-Bisphosphate Nucleotidase (BPNT), EC 3.1.3.7, 3.1.3.97
   H2O + adenosine 3,5-bismonophosphate(4-) -> AMP + phosphate  (cytosol)

7. ATPcytidine 5-Phosphotransferase (CYTDK1), EC 2.7.1.213, 2.7.1.48
   ATP + Cytidine -> ADP + CMP + H+  (cytosol)
   Genes: 592010.4.peg.512 or 592010.4.peg.2920 or 592010.4.peg.1133

8. cytidine kinase (GTP) (CYTDK2), EC 2.7.1.213, 2.7.1.48
   Cytidine + GTP -> CMP + GDP + H+  (cytosol)
   Genes: 592010.4.peg.512 or 592010.4.peg.2920 or 592010.4.peg.1133

9. Cytidylate Kinase (CMP) (CYTK1), EC 2.7.4.14, 2.7.4.25
   ATP + CMP <-> ADP + CDP  (cytosol)
   Genes: 592010.4.peg.1115 or 592010.4.peg.366

10. adenylate kinase (CTP) (ADK5)
   AMP + CTP <-> ADP + CDP  (cytosol)
   Genes: 592010.4.peg.619

11. Ribonucleoside-Diphosphate Reductase (CDP) (RNDR3), EC 1.17.4.1
   CDP + Reduced thioredoxin -> dCDP + H2O + Oxidized thioredoxin  (cytosol)
   Genes: 592010.4.peg.2668 or 592010.4.peg.2669

12. adenylate kinase (dCTP) (ADK8)
   AMP + dCTP <-> ADP + dCDP  (cytosol)
   Genes: 592010.4.peg.619

13. Cytidylate Kinase (dCMP) (CYTK2), EC 2.7.4.13, 2.7.4.14, 2.7.4.25
   ATP + dCMP <-> ADP + dCDP  (cytosol)
   Genes: 592010.4.peg.1115 or 592010.4.peg.366

14. Nucleoside-Diphosphate Kinase (ATP:dCDP) (NDPK7), EC 2.7.4.6
   ATP + dCDP <-> ADP + dCTP  (cytosol)

15. Deoxyguanylate Kinase (dGMP:ATP) (DGK1), EC 2.7.4.12, 2.7.4.13, 2.7.4.8
   ATP + dGMP <-> ADP + dGDP  (cytosol)
   Genes: 592010.4.peg.480 or 592010.4.peg.1443

16. adenylate kinase (dGTP) (ADK9)
   AMP + dGTP <-> ADP + dGDP  (cytosol)
   Genes: 592010.4.peg.619

17. Nucleoside-Diphosphate Kinase (ATP:dGDP) (NDPK5), EC 2.7.4.6
   ATP + dGDP <-> ADP + dGTP  (cytosol)

18. Deoxyuridine Kinase (ATP:Deoxyuridine) (DURIK1), EC 2.7.1.145, 2.7.1.21
   ATP + Deoxyuridine -> ADP + dUMP + H+  (cytosol)
   Genes: 592010.4.peg.212

19. uridylate kinase dUMP (URIDK2)
   ATP + dUMP -> ADP + dUDP  (cytosol)

20. adenylate kinase (dUTP) (ADK11)
   AMP + dUTP <-> ADP + dUDP  (cytosol)
   Genes: 592010.4.peg.619

21. Nucleoside-Diphosphate Kinase (ATP:dUDP) (NDPK6), EC 2.7.4.6
   ATP + dUDP <-> ADP + dUTP  (cytosol)

22. Deoxyuridine Phosphorylase (DURIPP), EC 2.4.2.1, 2.4.2.2, 2.4.2.3
   Deoxyuridine + phosphate <-> 2-Deoxy-D-ribose 1-phosphate + uracil  (cytosol)
   Genes: 592010.4.peg.245 or 592010.4.peg.2571

23. IMP Dehydrogenase (IMPD), EC 1.1.1.205
   H2O + IMP + NAD+ -> H+ + NADH + Xanthosine 5-phosphate  (cytosol)
   Genes: 592010.4.peg.503

24. GMP Synthase (GMPS2), EC 6.3.5.2
   ATP + L-glutamine + H2O + Xanthosine 5-phosphate -> AMP + L-glutamate(1-) + GMP + 2 H+ + Diphosphate  (cytosol)
   Genes: 592010.4.peg.2955

25. Guanylate Kinase (GMP:ATP) (GK1), EC 2.7.4.8
   ATP + GMP <-> ADP + GDP  (cytosol)
   Genes: 592010.4.peg.480 or 592010.4.peg.1443

26. guanylate kinase (GMPdATP) (GK2), EC 2.7.4.8
   dATP + GMP <-> dADP + GDP  (cytosol)
   Genes: 592010.4.peg.480 or 592010.4.peg.1443

27. adenylate kinase (dATP) (ADK7)
   AMP + dATP <-> ADP + dADP  (cytosol)
   Genes: 592010.4.peg.619

28. Nucleoside-Diphosphate Kinase (ATP:dADP) (NDPK8), EC 2.7.4.6
   ATP + dADP <-> ADP + dATP  (cytosol)

29. ATP:AMP Phosphotransferase Ec:2.7.4.11 (r0345)
   ATP + dAMP(2-) <-> ADP + dADP  (cytosol)
   Genes: 592010.4.peg.619

30. 5-Nucleotidase (GMP) (NTD9), EC 3.1.3.5
   GMP + H2O -> Guanosine + phosphate  (cytosol)
   Genes: 592010.4.peg.2838

31. Guanosine ribohydrolase (GNNUC), EC 3.2.2.1, 3.2.2.8
   Guanosine + H2O -> Guanine + D-ribose  (cytosol)
   Genes: 592010.4.peg.1181

32. 5-Nucleotidase (XMP) (NTD10), EC 3.1.3.5
   H2O + Xanthosine 5-phosphate -> phosphate + xanthosine  (cytosol)
   Genes: 592010.4.peg.2838

33. Purine-Nucleoside Phosphorylase (Xanthosine) (PUNP7), EC 2.4.2.-, 2.4.2.1
   phosphate + xanthosine <-> alpha-D-Ribose 1-phosphate + Xanthine  (cytosol)
   Genes: 592010.4.peg.245 or 592010.4.peg.2571

34. Purine-Nucleoside Phosphorylase (Adenosine) (PUNP1), EC 2.4.2.1
   Adenosine + phosphate <-> Adenine + alpha-D-Ribose 1-phosphate  (cytosol)
   Genes: 592010.4.peg.245 or 592010.4.peg.2571

35. Xanthosine hydrolase (XTSNH), EC 3.2.2.1
   H2O + xanthosine -> D-ribose + Xanthine  (cytosol)
   Genes: 592010.4.peg.1181

36. Inosine hydrolase (INSH), EC 3.2.2.1, 3.2.2.2, 3.2.2.8
   H2O + Inosine -> Hypoxanthine + D-ribose  (cytosol)
   Genes: 592010.4.peg.1181

37. Nucleoside-Diphosphate Kinase (ATP:GDP) (NDPK1), EC 2.7.4.6
   ATP + GDP <-> ADP + GTP  (cytosol)

38. Nucleoside-Diphosphate Kinase (ATP:UDP) (NDPK2), EC 2.7.4.6
   ATP + UDP <-> ADP + UTP  (cytosol)

39. CTP Synthase (NH3) (CTPS1), EC 6.3.4.2
   ATP + Ammonium + UTP -> ADP + CTP + 2 H+ + phosphate  (cytosol)

40. ribonucleoside-triphosphate reductase (CTP) (RNTR3), EC 1.17.4.2
   CTP + Reduced thioredoxin -> dCTP + H2O + Oxidized thioredoxin  (cytosol)
   Genes: 592010.4.peg.355

41. UTPcytidine 5-phosphotransferase (CYTDK4)
   Cytidine + UTP -> CMP + H+ + UDP  (cytosol)
   Genes: 592010.4.peg.512 or 592010.4.peg.2920 or 592010.4.peg.1133

42. ribonucleoside-triphosphate reductase (UTP) (RNTR4), EC 1.17.4.2
   Reduced thioredoxin + UTP -> dUTP + H2O + Oxidized thioredoxin  (cytosol)
   Genes: 592010.4.peg.355

43. Uridine triphosphate:AMP phosphotransferase (UTPATPT)
   AMP + UTP <-> ADP + UDP  (cytosol)
   Genes: 592010.4.peg.619

44. 5-Nucleotidase (dAMP) (NTD6), EC 3.1.3.5, 3.1.3.89
   dAMP(2-) + H2O -> 2-deoxyadenosine + phosphate  (cytosol)
   Genes: 592010.4.peg.2838

45. 5-Nucleotidase (AMP) (NTD7), EC 3.1.3.5
   AMP + H2O -> Adenosine + phosphate  (cytosol)
   Genes: 592010.4.peg.2838

46. 5-Nucleotidase (dGMP) (NTD8), EC 3.1.3.5, 3.1.3.89
   dGMP + H2O -> Deoxyguanosine + phosphate  (cytosol)
   Genes: 592010.4.peg.2838

47. guanosine-3,5-bis(diphosphate) 3-diphosphatase (PPGPPDP), EC 3.1.7.2
   H2O + Guanosine 3,5-bis(diphosphate) -> GDP + Diphosphate  (cytosol)
   Genes: 592010.4.peg.1815

48. Ribonucleoside-Diphosphate Reductase (ADP) (RNDR1), EC 1.17.4.1
   ADP + Reduced thioredoxin -> dADP + H2O + Oxidized thioredoxin  (cytosol)
   Genes: 592010.4.peg.2668 or 592010.4.peg.2669

49. Ribonucleoside-Diphosphate Reductase (GDP) (RNDR2), EC 1.17.4.1
   GDP + Reduced thioredoxin -> dGDP + H2O + Oxidized thioredoxin  (cytosol)
   Genes: 592010.4.peg.2668 or 592010.4.peg.2669

50. Ribonucleoside-Diphosphate Reductase (UDP) (RNDR4), EC 1.17.4.1
   Reduced thioredoxin + UDP -> dUDP + H2O + Oxidized thioredoxin  (cytosol)
   Genes: 592010.4.peg.2668 or 592010.4.peg.2669

51. ribonucleoside-triphosphate reductase (ATP) (RNTR1), EC 1.17.4.2
   ATP + Reduced thioredoxin -> dATP + H2O + Oxidized thioredoxin  (cytosol)
   Genes: 592010.4.peg.355

52. ribonucleoside-triphosphate reductase (GTP) (RNTR2), EC 1.17.4.2
   GTP + Reduced thioredoxin -> dGTP + H2O + Oxidized thioredoxin  (cytosol)
   Genes: 592010.4.peg.355

53. Thymidine Kinase (ATP:Thymidine) (TMDK1), EC 2.7.1.145, 2.7.1.21
   ATP + Thymidine -> ADP + dTMP + H+  (cytosol)
   Genes: 592010.4.peg.212

54. DTMP Kinase (DTMPK), EC 2.7.4.12, 2.7.4.13, 2.7.4.9
   ATP + dTMP -> ADP + dTDP  (cytosol)

55. adenylate kinase (dTTP) (ADK10)
   AMP + dTTP <-> ADP + dTDP  (cytosol)
   Genes: 592010.4.peg.619

56. Nucleoside-Diphosphate Kinase (ATP:dTDP) (NDPK4), EC 2.7.4.6
   ATP + dTDP <-> ADP + dTTP  (cytosol)

57. uridylate kinase (UMP) (URIDK1)
   ATP + UMP -> ADP + UDP  (cytosol)
   Genes: 592010.4.peg.261

58. ITPcytidine 5-phosphotransferase (CYTDK3)
   Cytidine + ITP(3-) -> CMP + H+ + IDP(3-)  (cytosol)
   Genes: 592010.4.peg.1115 or 592010.4.peg.366

59. Nucleoside-Diphosphate Kinase (ATP:IDP) (NDPK9), EC 2.7.4.6
   ATP + IDP(3-) <-> ADP + ITP(3-)  (cytosol)